Path2Models BMID000000142013: Phosphonate and phosphinate metabolism
Organism: Campylobacter jejuni subsp. jejuni serotype O:23/36 (strain 81-176)
1 reaction and 1 gene.
The model assigns no subsystems; reactions are grouped by the KEGG pathway of their KEGG reaction, so a group may be only a fragment of its pathway. Arrows are two-way because the pipeline did not curate directions.

- H2O + hydrogen phosphonatoacetate(2-) <-> H(+) + acetate + phosphate in the intracellular. Phosphonoacetate phosphonohydrolase (EC 3.11.1.2), encoded by CJJ81176_0216.